# Valine, leucine and isoleucine degradation - Flavobacterium psychrophilum v4-33
KEGG pathway fpk00280
Organism: Flavobacterium psychrophilum v4-33 (Prokaryotes > Bacteria > Bacteroidota > Flavobacterium)
Derived from the reference map by orthology, which does not show that the pathway is active here.
Class: Metabolism > Amino acid metabolism

Propanoyl-CoA metabolism, propanoyl-CoA => succinyl-CoA (module M00741, partly present)
(1) Propanoyl-CoA => (S)-Methylmalonyl-CoA. Reaction R01859. No gene is listed for this step.
(2) (S)-Methylmalonyl-CoA <=> (R)-Methylmalonyl-CoA. (R)-Methylmalonyl-CoA <=> (S)-Methylmalonyl-CoA (R02765, EC 5.1.99.1). Catalysed by methylmalonyl-CoA/ethylmalonyl-CoA epimerase: IA06_01095.
(3) (R)-Methylmalonyl-CoA <=> Succinyl-CoA (R00833, EC 5.4.99.2). Catalysed by methylmalonyl-CoA mutase: IA06_05270, IA06_05280.

Further reactions
  L-Leucine <=> 4-Methyl-2-oxopentanoate. L-Leucine + 2-Oxoglutarate <=> 4-Methyl-2-oxopentanoate + L-Glutamate (R01090, EC 2.6.1.42). Catalysed by branched-chain amino acid aminotransferase: IA06_02200, IA06_08385, IA06_09800.
  4-Methyl-2-oxopentanoate + Thiamin diphosphate => 3-Methyl-1-hydroxybutyl-ThPP. 4-Methyl-2-oxopentanoate + Thiamin diphosphate <=> 3-Methyl-1-hydroxybutyl-ThPP + CO2 (R07601, EC 1.2.4.4). Catalysed by 2-oxoisovalerate dehydrogenase E1 component: IA06_04800.
  3-Methyl-1-hydroxybutyl-ThPP + Enzyme N6-(lipoyl)lysine <=> [Dihydrolipoyllysine-residue (2-methylpropanoyl)transferase] S-(3-methylbutanoyl)dihydrolipoyllysine + Thiamin diphosphate (R07602, EC 1.2.4.4). Catalysed by 2-oxoisovalerate dehydrogenase E1 component: IA06_04800.
  Enzyme N6-(dihydrolipoyl)lysine => Enzyme N6-(lipoyl)lysine. Enzyme N6-(dihydrolipoyl)lysine + NAD+ <=> Enzyme N6-(lipoyl)lysine + NADH + H+ (R07618, EC 1.8.1.4). Catalysed by dihydrolipoyl dehydrogenase: IA06_03485, IA06_08355.
  3-Methylcrotonyl-CoA => 3-Methylglutaconyl-CoA. ATP + 3-Methylcrotonyl-CoA + HCO3- <=> ADP + Orthophosphate + 3-Methylglutaconyl-CoA (R04138, EC 6.4.1.4). Catalysed by 3-methylcrotonyl-CoA carboxylase beta subunit: IA06_04660.
  (S)-3-Hydroxy-3-methylglutaryl-CoA => Acetoacetate. (S)-3-Hydroxy-3-methylglutaryl-CoA <=> Acetyl-CoA + Acetoacetate (R01360, EC 4.1.3.4). Catalysed by hydroxymethylglutaryl-CoA lyase: IA06_08795.
  L-Leucine <=> 4-Methyl-2-oxopentanoate. L-Leucine + H2O + NAD+ <=> 4-Methyl-2-oxopentanoate + Ammonia + NADH + H+ (R01088, EC 1.4.1.9). Catalysed by leucine dehydrogenase: IA06_02615.
  3-Methyl-2-oxobutanoic acid + Thiamin diphosphate => 2-Methyl-1-hydroxypropyl-ThPP. 3-Methyl-2-oxobutanoic acid + Thiamin diphosphate <=> 2-Methyl-1-hydroxypropyl-ThPP + CO2 (R07599, EC 1.2.4.4). Catalysed by 2-oxoisovalerate dehydrogenase E1 component: IA06_04800.
  2-Methyl-1-hydroxypropyl-ThPP + Enzyme N6-(lipoyl)lysine <=> [Dihydrolipoyllysine-residue (2-methylpropanoyl)transferase] S-(2-methylpropanoyl)dihydrolipoyllysine + Thiamin diphosphate (R07600, EC 1.2.4.4). Catalysed by 2-oxoisovalerate dehydrogenase E1 component: IA06_04800.
  (S)-3-Methyl-2-oxopentanoic acid + Thiamin diphosphate => 2-Methyl-1-hydroxybutyl-ThPP. (S)-3-Methyl-2-oxopentanoic acid + Thiamin diphosphate <=> 2-Methyl-1-hydroxybutyl-ThPP + CO2 (R07603, EC 1.2.4.4). Catalysed by 2-oxoisovalerate dehydrogenase E1 component: IA06_04800.
  Enzyme N6-(lipoyl)lysine + 2-Methyl-1-hydroxybutyl-ThPP => [Dihydrolipoyllysine-residue (2-methylpropanoyl)transferase] S-(2-methylbutanoyl)dihydrolipoyllysine + Thiamin diphosphate. 2-Methyl-1-hydroxybutyl-ThPP + Enzyme N6-(lipoyl)lysine <=> [Dihydrolipoyllysine-residue (2-methylpropanoyl)transferase] S-(2-methylbutanoyl)dihydrolipoyllysine + Thiamin diphosphate (R07604, EC 1.2.4.4). Catalysed by 2-oxoisovalerate dehydrogenase E1 component: IA06_04800.
  2-Methylacetoacetyl-CoA => Propanoyl-CoA + Acetyl-CoA. Propanoyl-CoA + Acetyl-CoA <=> CoA + 2-Methylacetoacetyl-CoA (R00927, EC 2.3.1.16). Catalysed by acetyl-CoA acyltransferase: IA06_08305.
  Acetyl-CoA <=> Acetoacetyl-CoA. 2 Acetyl-CoA <=> CoA + Acetoacetyl-CoA (R00238, EC 2.3.1.16, 2.3.1.9). Catalysed by acetyl-CoA C-acetyltransferase: IA06_03810, IA06_07585; acetyl-CoA acyltransferase: IA06_08305.
  (S)-Methylmalonate semialdehyde => Methylmalonate. (S)-Methylmalonate semialdehyde + NAD+ + H2O <=> Methylmalonate + NADH + H+ (R03869, EC 1.2.1.3). Catalysed by aldehyde dehydrogenase (NAD+): IA06_04120.
  Acetoacetate <=> Acetoacetyl-CoA. Succinyl-CoA + Acetoacetate <=> Succinate + Acetoacetyl-CoA (R00410, EC 2.8.3.5). Catalysed by 3-oxoacid CoA-transferase subunit A: IA06_00060; 3-oxoacid CoA-transferase subunit B: IA06_00085.
  L-Valine <=> 3-Methyl-2-oxobutanoic acid. L-Valine + 2-Oxoglutarate <=> 3-Methyl-2-oxobutanoic acid + L-Glutamate (R01214, EC 2.6.1.42). Catalysed by branched-chain amino acid aminotransferase: IA06_02200, IA06_08385, IA06_09800.
  L-Valine <=> 3-Methyl-2-oxobutanoic acid. L-Valine + H2O + NAD+ <=> 3-Methyl-2-oxobutanoic acid + Ammonia + NADH + H+ (R01434, EC 1.4.1.9). Catalysed by leucine dehydrogenase: IA06_02615.
  L-Isoleucine <=> (S)-3-Methyl-2-oxopentanoic acid. L-Isoleucine + 2-Oxoglutarate <=> (S)-3-Methyl-2-oxopentanoic acid + L-Glutamate (R02199, EC 2.6.1.42). Catalysed by branched-chain amino acid aminotransferase: IA06_02200, IA06_08385, IA06_09800.

Compounds on the reference map, across all species
Acetyl-CoA; Thiamin diphosphate; Succinyl-CoA; Propanoyl-CoA; L-Leucine; 3-Methyl-2-oxobutanoic acid; Acetoacetate; L-Valine; 4-Methyl-2-oxopentanoate; Acetoacetyl-CoA; 2-Methyl-3-oxopropanoate; (S)-3-Hydroxy-3-methylglutaryl-CoA; L-Isoleucine; 2-Methylpropanoyl-CoA; (S)-3-Methyl-2-oxopentanoic acid; (S)-Methylmalonyl-CoA; (R)-3-Amino-2-methylpropanoate; (R)-Methylmalonyl-CoA; Methylmalonate; 3-Methylbutanoyl-CoA; 3-Methylcrotonyl-CoA; 3-Methylglutaconyl-CoA; L-3-Aminoisobutanoate; 2-Methylacetoacetyl-CoA; 2-Methylbut-2-enoyl-CoA; 2-Methylprop-2-enoyl-CoA; (2S,3S)-3-Hydroxy-2-methylbutanoyl-CoA; Branched chain fatty acid; 3-Hydroxyisovaleryl-CoA; (S)-3-Hydroxyisobutyryl-CoA; (S)-3-Hydroxyisobutyrate; (S)-Methylmalonate semialdehyde; Enzyme N6-(lipoyl)lysine; Enzyme N6-(dihydrolipoyl)lysine; 3-Methyl-1-hydroxybutyl-ThPP; [Dihydrolipoyllysine-residue (2-methylpropanoyl)transferase] S-(3-methylbutanoyl)dihydrolipoyllysine; 2-Methyl-1-hydroxypropyl-ThPP; [Dihydrolipoyllysine-residue (2-methylpropanoyl)transferase] S-(2-methylpropanoyl)dihydrolipoyllysine; 2-Methyl-1-hydroxybutyl-ThPP; [Dihydrolipoyllysine-residue (2-methylpropanoyl)transferase] S-(2-methylbutanoyl)dihydrolipoyllysine; (S)-2-Methylbutanoyl-CoA; 3-Hydroxyisovalerate

Related pathways
  Citrate cycle (TCA cycle); Pyrimidine metabolism; Valine, leucine and isoleucine biosynthesis; Propanoate metabolism; Terpenoid backbone biosynthesis
